One subsystem of AGORA2 Acinetobacter pittii ANC 4050, a genome-scale metabolic model of Acinetobacter pittii ANC 4050, version 2.01: 18 reactions and 7 genes.

1. Hydrolysis of L-alanyl-L-aspartate, EC 3.4.11.23
   L-alanyl-L-aspartate + H2O <=> L-alanine + L-aspartate  (cytosol)
   Genes: (WP_016140765.1 or F931_RS05650 or F931_RS07390 or WP_016140456.1) or F931_RS17030 or F931_RS06650 or F931_RS05895

2. Hydrolysis of L-alanyl-L-glutamine, EC 3.4.11.23
   L-alanyl-L-glutamine + H2O <=> L-alanine + L-glutamine  (cytosol)
   Genes: (WP_016140765.1 or F931_RS05650 or WP_016140456.1 or F931_RS07390) or F931_RS17030 or F931_RS06650 or F931_RS05895

3. Hydrolysis of L-alanyl-L-glutamate, EC 3.4.11.23
   L-alanyl-L-glutamate + H2O <=> L-alanine + L-glutamate  (cytosol)
   Genes: (F931_RS05650 or WP_016140765.1 or WP_016140456.1 or F931_RS07390) or F931_RS17030 or F931_RS06650 or F931_RS05895

4. Hydrolysis of L-alanylglycine, EC 3.4.11.23
   L-alanylglycine + H2O <=> L-alanine + Glycine  (cytosol)
   Genes: (WP_016140765.1 or F931_RS05650 or F931_RS07390 or WP_016140456.1) or F931_RS17030 or F931_RS06650 or F931_RS05895

5. Hydrolysis of L-alanyl-L-histidine, EC 3.4.11.23
   L-alanyl-L-histidine + H2O <=> L-alanine + L-histidine  (cytosol)
   Genes: (WP_016140456.1 or F931_RS07390 or F931_RS05650 or WP_016140765.1) or F931_RS17030 or F931_RS06650 or F931_RS05895

6. Hydrolysis of L-alanyl-L-leucine, EC 3.4.11.23
   L-alanyl-L-leucine + H2O <=> L-alanine + L-leucine  (cytosol)
   Genes: (WP_016140765.1 or F931_RS05650 or F931_RS07390 or WP_016140456.1) or F931_RS17030 or F931_RS06650 or F931_RS05895

7. Hydrolysis of L-alanyl-L-threonine, EC 3.4.11.23
   L-alanyl-L-threonine + H2O <=> L-alanine + L-threonine  (cytosol)
   Genes: (F931_RS07390 or WP_016140456.1 or WP_016140765.1 or F931_RS05650) or F931_RS17030 or F931_RS06650 or F931_RS05895

8. Hydrolysis of L-methionyl-L-alanine, EC 3.4.11.23
   H2O + L-methionyl-L-alanine <=> L-alanine + L-methionine  (cytosol)
   Genes: (F931_RS07390 or WP_016140456.1 or WP_016140765.1 or F931_RS05650) or F931_RS17030 or F931_RS06650 or F931_RS05895

9. Hydrolysis of Glycyl-L-methionine, EC 3.4.11.23
   Glycyl-L-methionine + H2O <=> Glycine + L-methionine  (cytosol)
   Genes: (F931_RS07390 or WP_016140456.1 or WP_016140765.1 or F931_RS05650) or F931_RS17030 or F931_RS06650 or F931_RS05895

10. Hydrolysis of Glycyl-L-asparagine, EC 3.4.11.23
   Glycyl-L-asparagine + H2O <=> L-asparagine + Glycine  (cytosol)
   Genes: (WP_016140456.1 or F931_RS07390 or F931_RS05650 or WP_016140765.1) or F931_RS17030 or F931_RS06650 or F931_RS05895

11. Hydrolysis of Glycyl-L-aspartate, EC 3.4.11.23
   Glycyl-L-aspartate + H2O <=> L-aspartate + Glycine  (cytosol)
   Genes: (WP_016140456.1 or F931_RS07390 or F931_RS05650 or WP_016140765.1) or F931_RS17030 or F931_RS06650 or F931_RS05895

12. Hydrolysis of Glycyl-L-glutamine, EC 3.4.11.23
   Glycyl-L-glutamine + H2O <=> L-glutamine + Glycine  (cytosol)
   Genes: (F931_RS05650 or WP_016140765.1 or F931_RS07390 or WP_016140456.1) or F931_RS17030 or F931_RS06650 or F931_RS05895

13. Hydrolysis of Glycyl-L-glutamate, EC 3.4.11.23
   Glycyl-L-glutamate + H2O <=> L-glutamate + Glycine  (cytosol)
   Genes: (WP_016140765.1 or F931_RS05650 or WP_016140456.1 or F931_RS07390) or F931_RS17030 or F931_RS06650 or F931_RS05895

14. Hydrolysis of Glycylleucine, EC 3.4.11.2
   Glycylleucine + H2O <=> Glycine + L-leucine  (cytosol)
   Genes: (F931_RS05650 or WP_016140765.1 or F931_RS07390 or WP_016140456.1) or F931_RS17030 or F931_RS06650 or F931_RS05895

15. Hydrolysis of Glycylphenylalanine, EC 3.4.11.2
   Glycylphenylalanine + H2O <=> Glycine + L-phenylalanine  (cytosol)
   Genes: (F931_RS05650 or WP_016140765.1 or F931_RS07390 or WP_016140456.1) or F931_RS17030 or F931_RS06650 or F931_RS05895

16. Hydrolysis of Prolylglycine, EC 3.4.13.18
   Glycylproline + H2O <=> Glycine + L-proline  (cytosol)
   Genes: (WP_016140456.1 or F931_RS07390 or WP_016140765.1 or F931_RS05650) or F931_RS17030 or F931_RS06650 or F931_RS05895

17. Hydrolysis of Glycyl-L-tyrosine, EC 3.4.11.23
   Glycyl-L-tyrosine + H2O <=> Glycine + L-tyrosine  (cytosol)
   Genes: (WP_016140765.1 or F931_RS05650 or WP_016140456.1 or F931_RS07390) or F931_RS17030 or F931_RS06650 or F931_RS05895

18. Gly-Cys aminopeptidase
   Gly-Cys + H2O => L-cysteine + Glycine  (cytosol)
   Genes: (WP_016140765.1 or F931_RS05650 or WP_016140456.1 or F931_RS07390) or F931_RS17030 or F931_RS06650 or F931_RS05895

Subsystem: Peptide metabolism